Alanine and aspartate metabolism in Staphylococcus epidermidis BVS058A4
Subsystem of AGORA2 Staphylococcus epidermidis BVS058A4, a genome-scale metabolic model of Staphylococcus epidermidis BVS058A4, version 2.01. It holds 11 reactions and 9 genes.

- L-alanine + H2O + NAD+ => H+ + NADH + Ammonium + Pyruvate in the cytosol. L-alanine dehydrogenase (EC 1.4.1.1), encoded by 883130.3.981.peg.
- 2-methyl-3-oxopropanoate + L-alanine <=> (S)-3-aminoisobutyric acid + Pyruvate in the cytosol. ala-L[c]:3-oxopropanoate aminotransferase (EC 2.6.1.18), encoded by dat.
- L-alanine <=> D-alanine in the cytosol. Alanine Racemase (EC 5.1.1.1), encoded by 883130.3.2203.peg.
- 2 D-alanine + ATP => ADP + D-Alanyl-D-alanine + H+ + phosphate in the cytosol. D-alanine--D-alanine ligase (EC 6.3.2.4), no gene assigned.
- 4-hydroxy-2-oxoglutarate(2-) + D-aspartate <=> erythro-4-hydroxy-L-glutamate(1-) + Oxaloacetate in the cytosol. D-Aspartate:2-oxoglutarate aminotransferase, encoded by dat.
- 2-Oxoglutarate + L-aspartate <=> L-glutamate + Oxaloacetate in the cytosol. Aspartate Transaminase (EC 2.6.1.1), encoded by 883130.3.1938.peg.
- N-acetyl-L-aspartate(2-) + H2O => Acetate + L-aspartate in the cytosol. N-Acetyl-L-Aspartate Amidohydrolase (EC 3.5.1.15), encoded by HMPREF9281_RS02360.
- L-aspartate + ATP + L-citrulline => AMP + N(omega)-(L-Arginino)succinate + H+ + Diphosphate in the cytosol. Argininosuccinate Synthase (EC 6.3.4.5), encoded by 883130.3.293_23.peg.
- N(omega)-(L-Arginino)succinate <=> L-arginine + Fumarate in the cytosol. Argininosuccinate Lyase (EC 4.3.2.1), encoded by 883130.3.1963_25.peg or 883130.3.292_26.peg.
- L-aspartate + ATP + L-glutamine + H2O => AMP + L-asparagine + L-glutamate + H+ + Diphosphate in the cytosol. Asparagine Synthase (Glutamine-Hydrolysing) (EC 6.3.5.4), no gene assigned.
- L-asparagine + H2O => L-aspartate + Ammonium in the cytosol. L-Asparagine Amidohydrolase / Cyanoamino Acid Metabolism / Nitrogen Metabolism Ec:3.5.1.1 Ec:3.5.1.38, encoded by 883130.3.774_15.peg.